blankName (saracardoso/Metabolic_Models): Glycosphingolipid biosynthesis-ganglio series
Organism: Homo sapiens
32 reactions and 24 genes.

1. MAR00815, EC 2.4.1.92
   LacCer pool + UDP-N-acetyl-D-galactosamine → GA2 + H+ + UDP  (cytosol)
   Genes: B4GALNT1

2. MAR00816, EC 2.4.1.62
   GA2 + UDP-galactose → GA1 + H+ + UDP  (cytosol)
   Genes: B3GALT4

3. MAR00817, EC 2.4.99.4
   CMP-N-acetylneuraminate + GA1 → CMP + GM1b + H+  (cytosol)
   Genes: ST3GAL1 or ST3GAL4 or ST3GAL2

4. MAR00822, EC 2.4.99.-
   CMP-N-acetylneuraminate + GM1b → CMP + GD1c + H+  (cytosol)
   Genes: ST8SIA5 Closed in the default model.

5. MAR00823, EC 2.4.99.-, 2.4.99.7
   CMP-N-acetylneuraminate + GM1b → CMP + GD1a + H+  (cytosol)
   Genes: ST6GALNAC5 or ST6GALNAC4 or ST6GALNAC6 or ST6GALNAC3

6. MAR00838, EC 3.2.1.18
   GD1a + H2O → GM1 + N-acetylneuraminate  (cytosol)
   Genes: NEU2 or NEU3 or NEU4 or NEU1

7. MAR00830, EC 3.2.1.23
   GM1 + H2O → galactose + GM2  (cytosol)
   Genes: LCT and GLB1L and GLB1 and TMPPE

8. MAR00828, EC 3.2.1.52
   GM2 + H2O → GM3 + N-acetylgalactosamine  (cytosol)
   Genes: HEXB or HEXD or HEXA

9. MAR00825, EC 3.2.1.18
   GM3 + H2O → LacCer pool + N-acetylneuraminate  (cytosol)
   Genes: NEU2 or NEU3 or NEU4 or NEU1

10. MAR00824, EC 2.4.99.9
   CMP-N-acetylneuraminate + LacCer pool → CMP + GM3 + H+  (cytosol)
   Genes: ST3GAL5

11. MAR00827, EC 2.4.1.92
   GM3 + UDP-N-acetyl-D-galactosamine → GM2 + H+ + UDP  (cytosol)
   Genes: B4GALNT1

12. MAR00829, EC 2.4.1.62
   GM2 + UDP-galactose → GM1 + H+ + UDP  (cytosol)
   Genes: B3GALT4

13. MAR00837, EC 2.4.99.4
   CMP-N-acetylneuraminate + GM1 → CMP + GD1a + H+  (cytosol)
   Genes: ST3GAL1 or ST3GAL4 or ST3GAL2

14. MAR00839, EC 2.4.99.-
   CMP-N-acetylneuraminate + GD1a → CMP + GT1a + H+  (cytosol)
   Genes: ST8SIA5 Closed in the default model.

15. MAR00854, EC 2.4.99.8
   CMP-N-acetylneuraminate + GT1a → CMP + GQ1b + H+  (cytosol)
   Genes: ST8SIA1

16. MAR00847, EC 3.2.1.18
   GQ1b + H2O → GT1b + N-acetylneuraminate  (cytosol)
   Genes: NEU2 or NEU3 or NEU4 or NEU1

17. MAR00845, EC 3.2.1.18
   GT1b + H2O → GD1b + N-acetylneuraminate  (cytosol)
   Genes: NEU2 or NEU3 or NEU4 or NEU1

18. MAR00844, EC 2.4.99.4
   CMP-N-acetylneuraminate + GD1b → CMP + GT1b + H+  (cytosol)
   Genes: ST3GAL1 or ST3GAL4 or ST3GAL2

19. MAR00846, EC 2.4.99.-
   CMP-N-acetylneuraminate + GT1b → CMP + GQ1b + H+  (cytosol)
   Genes: ST8SIA5

20. MAR00848, EC 2.4.99.-
   CMP-N-acetylneuraminate + GT1b → CMP + GQ1balpha + H+  (cytosol)
   Genes: ST6GALNAC6

21. MAR00853, EC 2.4.99.8
   CMP-N-acetylneuraminate + GD1a → CMP + GT1b + H+  (cytosol)
   Genes: ST8SIA1

22. MAR00852, EC 2.4.99.8
   CMP-N-acetylneuraminate + GM1 → CMP + GD1b + H+  (cytosol)
   Genes: ST8SIA1

23. MAR00850, EC 3.2.1.18
   GM2 + H2O → GA2 + N-acetylneuraminate  (cytosol)
   Genes: NEU2 or NEU3 or NEU4 or NEU1

24. MAR00821, EC 3.2.1.52
   GA2 + H2O → LacCer pool + N-acetylgalactosamine  (cytosol)
   Genes: HEXB or HEXD or HEXA

25. MAR00849, EC 2.4.99.9
   CMP-N-acetylneuraminate + GA2 → CMP + GM2 + H+  (cytosol)
   Genes: ST6GALNAC2 or ST3GAL5 Closed in the default model.

26. MAR00851, EC 2.4.99.8
   CMP-N-acetylneuraminate + GM2 → CMP + GD2 + H+  (cytosol)
   Genes: ST8SIA1

27. MAR00843, EC 2.4.1.62
   GD2 + UDP-galactose → GD1b + H+ + UDP  (cytosol)
   Genes: B3GALT4

28. MAR00841, EC 2.4.99.8
   CMP-N-acetylneuraminate + GM3 → CMP + GD3 + H+  (cytosol)
   Genes: ST8SIA1

29. MAR00842, EC 2.4.1.92
   GD3 + UDP-N-acetyl-D-galactosamine → GD2 + H+ + UDP  (cytosol)
   Genes: B4GALNT1 Closed in the default model.

30. MAR00855, EC 2.4.99.8, 2.4.99.-
   CMP-N-acetylneuraminate + GD3 → CMP + GT3 + H+  (cytosol)
   Genes: ST8SIA5 or ST8SIA1

31. MAR00819, EC 3.2.1.23
   GA1 + H2O → GA2 + galactose  (cytosol)
   Genes: LCT and GLB1L and GLB1 and TMPPE Closed in the default model.

32. MAR00820, EC 2.4.99.9
   CMP-N-acetylneuraminate + GA1 → CMP + GM1 + H+  (cytosol)
   Genes: ST3GAL5